One subsystem of 376_genome (pavan-kumar-s/community_modelling), a genome-scale metabolic model of an organism or community that the file does not name: 58 reactions and 10 genes.

1. 6-Carboxyhexanoyl-CoA:L-alanine C-carboxyhexanoyltransferase (decarboxylating), EC 2.3.1.47
   H+ + L-Alanine + Pimeloyl-CoA → CO2 + CoA + 8-Amino-7-oxononanoate  (cytosol)
   Genes: NODE_3_29446_30582 or NODE_6_326734_325571 or NODE_6_117090_115951

2. Dodecanoyl-[acyl-carrier protein]:malonyl-CoA C-acyltransferase(decarboxylating, oxoacyl- and enoyl-reducing), EC 2.3.1.86
   H+ + NADH + (2E)-Dodecenoyl-[acp] → NAD + Dodecanoyl-ACP  (cytosol)
   Genes: NODE_8_175682_177280

3. dodecanoyl-[acyl-carrier-protein]:malonyl-[acyl-carrier-protein] C-acyltransferase (decarboxylating), EC 2.3.1.86
   H+ + Dodecanoyl-ACP + Malonyl-acyl-carrierprotein- → CO2 + 3-oxotetradecanoyl-acp + ACP  (cytosol)
   Genes: NODE_8_175682_177280 or NODE_1_840636_839386 or NODE_10_102684_103895 or NODE_12_46972_45974 or NODE_4_289058_290056

4. (3R)-3-Hydroxytetradecanoyl-[acyl-carrier-protein]:NADP+ oxidoreductase, EC 2.3.1.86
   NADP + HMA ⇌ H+ + NADPH + 3-oxotetradecanoyl-acp  (cytosol)
   Genes: NODE_8_175682_177280 or NODE_1_1380870_1381604

5. (3R)-3-Hydroxybutanoyl-[acyl-carrier-protein] hydro-lyase, EC 4.2.1.59, 4.2.1.58, 4.2.1.60, 4.2.1.61
   (R)-3-Hydroxybutanoyl-[acyl-carrier protein] → H2O + But-2-enoyl-[acyl-carrier protein]  (cytosol)
   Genes: NODE_2_903050_904432

6. Butyryl-[acyl-carrier protein]:malonyl-CoA C-acyltransferase(decarboxylating, oxoacyl- and enoyl-reducing), EC 2.3.1.86
   H+ + NADH + But-2-enoyl-[acyl-carrier protein] → NAD + Butyryl-ACP  (cytosol)
   Genes: NODE_8_175682_177280

7. butyryl-[acyl-carrier protein]:malonyl-[acyl-carrier-protein] C-acyltransferase (decarboxylating), EC 2.3.1.86
   H+ + Butyryl-ACP + Malonyl-acyl-carrierprotein- → CO2 + 3-Oxohexanoyl-[acp] + ACP  (cytosol)
   Genes: NODE_8_175682_177280 or NODE_1_840636_839386 or NODE_10_102684_103895 or NODE_12_46972_45974 or NODE_4_289058_290056

8. (3R)-3-Hydroxyhexanoyl-[acyl-carrier-protein]:NADP+ oxidoreductase, EC 2.3.1.86
   NADP + D-3-Hydroxyhexanoyl-[acp] ⇌ H+ + NADPH + 3-Oxohexanoyl-[acp]  (cytosol)
   Genes: NODE_8_175682_177280 or NODE_1_1380870_1381604

9. 3-hydroxyacyl-[acyl-carrier-protein] dehydratase (n-C4:0), EC 4.2.1.59, 4.2.1.58, 4.2.1.60, 4.2.1.61
   (R)-3-Hydroxyacyl-[acyl-carrier protein] ⇌ H2O + But-2-enoyl-[acyl-carrier protein]  (cytosol)
   Genes: NODE_2_903050_904432

10. (3R)-3-Hydroxybutanoyl-[acyl-carrier-protein] hydro-lyase, EC 4.2.1.59, 4.2.1.58, 4.2.1.60, 4.2.1.61
   D-3-Hydroxyhexanoyl-[acp] ⇌ H2O + (2E)-Hexenoyl-[acp]  (cytosol)
   Genes: NODE_8_175682_177280 or NODE_2_903050_904432

11. Hexanoyl-[acyl-carrier protein]:malonyl-CoA C-acyltransferase(decarboxylating, oxoacyl- and enoyl-reducing), EC 2.3.1.86
   H+ + NADH + (2E)-Hexenoyl-[acp] → NAD + Hexanoyl-ACP  (cytosol)
   Genes: NODE_8_175682_177280

12. hexanoyl-[acyl-carrier protein]:malonyl-[acyl-carrier-protein] C-acyltransferase (decarboxylating), EC 2.3.1.86
   H+ + Hexanoyl-ACP + Malonyl-acyl-carrierprotein- → CO2 + 3-oxooctanoyl-acp + ACP  (cytosol)
   Genes: NODE_8_175682_177280 or NODE_1_840636_839386 or NODE_10_102684_103895 or NODE_12_46972_45974 or NODE_4_289058_290056

13. (3R)-3-Hydroxyoctanoyl-[acyl-carrier-protein]:NADP+ oxidoreductase, EC 2.3.1.86
   NADP + (R)-3-Hydroxyoctanoyl-[acyl-carrier protein] ⇌ H+ + NADPH + 3-oxooctanoyl-acp  (cytosol)
   Genes: NODE_8_175682_177280 or NODE_1_1380870_1381604

14. (3R)-3-Hydroxypalmitoyl-[acyl-carrier-protein] hydro-lyase, EC 4.2.1.59, 4.2.1.58, 4.2.1.60, 4.2.1.61
   R-3-hydroxypalmitoyl-acyl-carrierprotein- ⇌ H2O + (2E)-Hexadecenoyl-[acp]  (cytosol)
   Genes: NODE_8_175682_177280 or NODE_2_903050_904432

15. Hexadecanoyl-[acyl-carrier protein]:malonyl-CoA C-acyltransferase(decarboxylating, oxoacyl- and enoyl-reducing), EC 2.3.1.86
   H+ + NADH + (2E)-Hexadecenoyl-[acp] → NAD + hexadecanoyl-acp  (cytosol)
   Genes: NODE_8_175682_177280

16. trans hexadecenoyl-[acp] reductase, EC 1.3.1.9
   H+ + NADH + (2E)-Hexadecenoyl-[acp] → NAD + Palmitoyl-ACP  (cytosol)

17. 3-oxoacyl-[acyl-carrier-protein] synthase (n-C18:0), EC 2.3.1.179, 2.3.1.41
   H+ + Malonyl-acyl-carrierprotein- + Palmitoyl-ACP → CO2 + ACP + 3-Oxooctadecanoyl-[acyl-carrier protein]  (cytosol)
   Genes: NODE_1_840636_839386 or NODE_10_102684_103895

18. 3-oxoacyl-[acyl-carrier-protein] reductase (n-C18:0), EC 1.1.1.100
   H+ + NADPH + 3-Oxooctadecanoyl-[acyl-carrier protein] ⇌ NADP + R-3-Hydroxyoctadecanoyl-acyl-carrierprotein-  (cytosol)
   Genes: NODE_1_1380870_1381604

19. 3-hydroxyacyl-[acyl-carrier-protein] dehydratase (n-C18:0), EC 4.2.1.59, 4.2.1.58, 4.2.1.60, 4.2.1.61
   R-3-Hydroxyoctadecanoyl-acyl-carrierprotein- → H2O + trans-octadec-2-enoyl-[acyl-carrier protein]  (cytosol)
   Genes: NODE_2_903050_904432

20. (3R)-3-Hydroxybutanoyl-[acyl-carrier-protein] hydro-lyase, EC 4.2.1.59, 4.2.1.58, 4.2.1.60, 4.2.1.61
   (R)-3-Hydroxyoctanoyl-[acyl-carrier protein] → H2O + (2E)-Octenoyl-[acp]  (cytosol)
   Genes: NODE_8_175682_177280 or NODE_2_903050_904432

21. Octanoyl-[acyl-carrier protein]:malonyl-CoA C-acyltransferase(decarboxylating, oxoacyl- and enoyl-reducing), EC 2.3.1.86
   H+ + NADH + (2E)-Octenoyl-[acp] → NAD + Octanoyl-ACP  (cytosol)
   Genes: NODE_8_175682_177280

22. Octanoyl-[acyl-carrier protein]:malonyl-[acyl-carrier-protein] C-acyltransferase (decarboxylating), EC 2.3.1.86
   H+ + Octanoyl-ACP + Malonyl-acyl-carrierprotein- → CO2 + 3-oxodecanoyl-acp + ACP  (cytosol)
   Genes: NODE_8_175682_177280 or NODE_1_840636_839386 or NODE_10_102684_103895 or NODE_12_46972_45974 or NODE_4_289058_290056

23. (3R)-3-Hydroxydecanoyl-[acyl-carrier-protein]:NADP+ oxidoreductase, EC 2.3.1.86
   H+ + NADPH + 3-oxodecanoyl-acp → NADP + (R)-3-Hydroxydecanoyl-[acyl-carrier protein]  (cytosol)
   Genes: NODE_8_175682_177280 or NODE_1_1380870_1381604

24. (3R)-3-Hydroxybutanoyl-[acyl-carrier-protein] hydro-lyase, EC 4.2.1.59, 4.2.1.58, 4.2.1.60, 4.2.1.61
   (R)-3-Hydroxydecanoyl-[acyl-carrier protein] ⇌ H2O + (2E)-Decenoyl-[acp]  (cytosol)
   Genes: NODE_8_175682_177280 or NODE_2_903050_904432

25. Decanoyl-[acyl-carrier protein]:malonyl-CoA C-acyltransferase(decarboxylating, oxoacyl- and enoyl-reducing), EC 2.3.1.86
   H+ + NADH + (2E)-Decenoyl-[acp] → NAD + Decanoyl-ACP  (cytosol)
   Genes: NODE_8_175682_177280

26. Decanoyl-[acyl-carrier protein]:malonyl-[acyl-carrier-protein] C-acyltransferase (decarboxylating), EC 2.3.1.86
   H+ + Decanoyl-ACP + Malonyl-acyl-carrierprotein- → CO2 + 3-oxododecanoyl-acp + ACP  (cytosol)
   Genes: NODE_8_175682_177280 or NODE_1_840636_839386 or NODE_10_102684_103895 or NODE_12_46972_45974 or NODE_4_289058_290056

27. (3R)-3-Hydroxydodecanoyl-[acyl-carrier-protein]:NADP+ oxidoreductase, EC 2.3.1.86
   NADP + D-3-Hydroxydodecanoyl-[acp] ⇌ H+ + NADPH + 3-oxododecanoyl-acp  (cytosol)
   Genes: NODE_8_175682_177280 or NODE_1_1380870_1381604

28. (3R)-3-Hydroxypalmitoyl-[acyl-carrier-protein] hydro-lyase, EC 4.2.1.59, 4.2.1.58, 4.2.1.60, 4.2.1.61
   HMA ⇌ H2O + (2E)-Tetradecenoyl-[acp]  (cytosol)
   Genes: NODE_8_175682_177280 or NODE_2_903050_904432

29. Tetradecanoyl-[acyl-carrier protein]:malonyl-CoA C-acyltransferase(decarboxylating, oxoacyl- and enoyl-reducing), EC 2.3.1.86
   H+ + NADH + (2E)-Tetradecenoyl-[acp] → NAD + Myristoyl-ACP  (cytosol)
   Genes: NODE_8_175682_177280

30. Tetradecanoyl-[acyl-carrier protein]:malonyl-[acyl-carrier-protein] C-acyltransferase (decarboxylating), EC 2.3.1.86
   H+ + Myristoyl-ACP + Malonyl-acyl-carrierprotein- → CO2 + 3-oxohexadecanoyl-acp + ACP  (cytosol)
   Genes: NODE_8_175682_177280 or NODE_1_840636_839386 or NODE_10_102684_103895 or NODE_12_46972_45974 or NODE_4_289058_290056

31. (3R)-3-Hydroxypalmitoyl-[acyl-carrier-protein]:NADP+ oxidoreductase, EC 2.3.1.86
   NADP + R-3-hydroxypalmitoyl-acyl-carrierprotein- ⇌ H+ + NADPH + 3-oxohexadecanoyl-acp  (cytosol)
   Genes: NODE_8_175682_177280 or NODE_1_1380870_1381604

32. (3R)-3-Hydroxybutanoyl-[acyl-carrier protein]:NADP+ oxidoreductase, EC 2.3.1.86
   NADP + (R)-3-Hydroxybutanoyl-[acyl-carrier protein] ⇌ H+ + NADPH + Acetoacetyl-ACP  (cytosol)
   Genes: NODE_8_175682_177280 or NODE_1_1380870_1381604

33. acyl-[acyl-carrier-protein]:NAD+ oxidoreductase, EC 1.3.1.9
   H+ + NADH + trans-2,3-Dehydroacyl-[acyl-carrier protein] → NAD + Acyl-[acyl-carrier protein]  (cytosol)

34. (3R)-3-Hydroxypalmitoyl-[acyl-carrier protein] hydro-lyase, EC 4.2.1.59, 4.2.1.58, 4.2.1.60, 4.2.1.61
   R-3-hydroxypalmitoyl-acyl-carrierprotein- ⇌ H2O + 2-Hexadecenoyl-[acyl-carrier protein]  (cytosol)
   Genes: NODE_2_903050_904432

35. rxn07579, EC 1.3.1.9
   H+ + NADH + (2E)-Octadecenoyl-[acp] → NAD + Stearoyl-[acyl-carrier protein]  (cytosol)

36. 3-oxoacyl-[acyl-carrier-protein] synthase (n-C12:1), EC 2.3.1.179, 2.3.1.41
   H+ + Malonyl-acyl-carrierprotein- + cis-dec-3-enoyl-[acyl-carrier protein] → CO2 + ACP + 3-oxo-cis-dodec-5-enoyl-[acyl-carrier protein]  (cytosol)
   Genes: NODE_1_840636_839386 or NODE_10_102684_103895

37. 3-oxoacyl-[acyl-carrier-protein] reductase (n-C12:1), EC 1.1.1.100
   H+ + NADPH + 3-oxo-cis-dodec-5-enoyl-[acyl-carrier protein] ⇌ NADP + (R)-3-hydroxy-cis-dodec-5-enoyl-[acyl-carrier protein]  (cytosol)
   Genes: NODE_1_1380870_1381604

38. 3-hydroxyacyl-[acyl-carrier-protein] dehydratase (n-C12:1), EC 4.2.1.59, 4.2.1.58, 4.2.1.60, 4.2.1.61
   (R)-3-hydroxy-cis-dodec-5-enoyl-[acyl-carrier protein] → H2O + trans-3-cis-5-dodecenoyl-[acyl-carrier protein]  (cytosol)
   Genes: NODE_2_903050_904432

39. enoyl-[acyl-carrier-protein] reductase (NADH) (n-C12:1), EC 1.3.1.9
   H+ + NADH + trans-3-cis-5-dodecenoyl-[acyl-carrier protein] ⇌ NAD + cis-dodec-5-enoyl-[acyl-carrier protein]  (cytosol)

40. 3-oxoacyl-[acyl-carrier-protein] synthase (n-C14:1), EC 2.3.1.179, 2.3.1.41
   H+ + Malonyl-acyl-carrierprotein- + cis-dodec-5-enoyl-[acyl-carrier protein] → CO2 + ACP + 3-oxo-cis-myristol-7-eoyl-[acyl-carrier protein]  (cytosol)
   Genes: NODE_1_840636_839386 or NODE_10_102684_103895

41. 3-oxoacyl-[acyl-carrier-protein] reductase (n-C14:1), EC 1.1.1.100
   H+ + NADPH + 3-oxo-cis-myristol-7-eoyl-[acyl-carrier protein] ⇌ NADP + (R)-3-hydroxy-cis-myristol-7-eoyl-[acyl-carrier protein]  (cytosol)
   Genes: NODE_1_1380870_1381604

42. 3-hydroxyacyl-[acyl-carrier-protein] dehydratase (n-C14:1), EC 4.2.1.59, 4.2.1.58, 4.2.1.60, 4.2.1.61
   (R)-3-hydroxy-cis-myristol-7-eoyl-[acyl-carrier protein] → H2O + trans-3-cis-7-myristoleoyl-[acyl-carrier protein]  (cytosol)
   Genes: NODE_2_903050_904432

43. enoyl-[acyl-carrier-protein] reductase (NADH) (n-C14:1), EC 1.3.1.9
   H+ + NADH + trans-3-cis-7-myristoleoyl-[acyl-carrier protein] ⇌ NAD + Tetradecenoyl-ACP  (cytosol)

44. 3-oxoacyl-[acyl-carrier-protein] synthase (n-C16:1), EC 2.3.1.179, 2.3.1.41
   H+ + Malonyl-acyl-carrierprotein- + Tetradecenoyl-ACP → CO2 + ACP + 3-oxo-cis-palm-9-eoyl-[acyl-carrier protein]  (cytosol)
   Genes: NODE_1_840636_839386 or NODE_10_102684_103895

45. 3-oxoacyl-[acyl-carrier-protein] reductase (n-C16:1), EC 1.1.1.100
   H+ + NADPH + 3-oxo-cis-palm-9-eoyl-[acyl-carrier protein] ⇌ NADP + (R)-3-hydroxy-cis-palm-9-eoyl-[acyl-carrier protein]  (cytosol)
   Genes: NODE_1_1380870_1381604

46. 3-hydroxyacyl-[acyl-carrier-protein] dehydratase (n-C16:1), EC 4.2.1.59, 4.2.1.58, 4.2.1.60, 4.2.1.61
   (R)-3-hydroxy-cis-palm-9-eoyl-[acyl-carrier protein] → H2O + trans-3-cis-9-palmitoleoyl-[acyl-carrier protein]  (cytosol)
   Genes: NODE_2_903050_904432

47. enoyl-[acyl-carrier-protein] reductase (NADH) (n-C16:1), EC 1.3.1.9
   H+ + NADH + trans-3-cis-9-palmitoleoyl-[acyl-carrier protein] ⇌ NAD + Hexadecenoyl-ACP  (cytosol)

48. 3-oxoacyl-[acyl-carrier-protein] synthase (n-C18:1), EC 2.3.1.179, 2.3.1.41
   H+ + Malonyl-acyl-carrierprotein- + Hexadecenoyl-ACP → CO2 + ACP + 3-oxo-cis-vacc-11-enoyl-[acyl-carrier protein]  (cytosol)
   Genes: NODE_1_840636_839386 or NODE_10_102684_103895

49. 3-oxoacyl-[acyl-carrier-protein] reductase (n-C18:1), EC 1.1.1.100
   H+ + NADPH + 3-oxo-cis-vacc-11-enoyl-[acyl-carrier protein] ⇌ NADP + (R)-3-hydroxy-cis-vacc-11-enoyl-[acyl-carrier protein]  (cytosol)
   Genes: NODE_1_1380870_1381604

50. 3-hydroxyacyl-[acyl-carrier-protein] dehydratase (n-C18:1), EC 4.2.1.59, 4.2.1.58, 4.2.1.60, 4.2.1.61
   (R)-3-hydroxy-cis-vacc-11-enoyl-[acyl-carrier protein] → H2O + trans-3-cis-11-vacceoyl-[acyl-carrier protein]  (cytosol)
   Genes: NODE_2_903050_904432

51. enoyl-[acyl-carrier-protein] reductase (NADH) (n-C18:1), EC 1.3.1.9
   H+ + NADH + trans-3-cis-11-vacceoyl-[acyl-carrier protein] ⇌ NAD + Octadecenoyl-ACP  (cytosol)

52. b-ketoacyl synthetase (Iso-C14:0), EC 2.3.1.179, 2.3.1.41
   12 H+ + 8 NADPH + 4 Malonyl-acyl-carrierprotein- + Iso-C6:0 ACP → 4 CO2 + 4 H2O + 8 NADP + 4 ACP + Iso-C14:0 ACP  (cytosol)
   Genes: NODE_1_840636_839386 or NODE_10_102684_103895

53. b-ketoacyl synthetase (Iso-C15:0), EC 2.3.1.179, 2.3.1.41
   12 H+ + 8 NADPH + 4 Malonyl-acyl-carrierprotein- + Iso-C7:0 ACP → 4 CO2 + 4 H2O + 8 NADP + 4 ACP + iso-C15:0 ACP  (cytosol)
   Genes: NODE_1_840636_839386 or NODE_10_102684_103895

54. b-ketoacyl synthetase (C15:0), EC 2.3.1.179, 2.3.1.41
   15 H+ + 10 NADPH + 5 Malonyl-acyl-carrierprotein- + Fatty Acid (n-C5:0 ACP) → 5 CO2 + 5 H2O + 10 NADP + 5 ACP + pentadecanoyl-ACP (n-C15:0ACP)  (cytosol)
   Genes: NODE_1_840636_839386 or NODE_10_102684_103895

55. b-ketoacyl synthetase (Iso-C16:0), EC 2.3.1.179, 2.3.1.41
   15 H+ + 10 NADPH + 5 Malonyl-acyl-carrierprotein- + Iso-C6:0 ACP → 5 CO2 + 5 H2O + 10 NADP + 5 ACP + Iso-C16:0 ACP  (cytosol)
   Genes: NODE_1_840636_839386 or NODE_10_102684_103895

56. b-ketoacyl synthetase (C17:0), EC 2.3.1.179, 2.3.1.41
   18 H+ + 12 NADPH + 6 Malonyl-acyl-carrierprotein- + Fatty Acid (n-C5:0 ACP) → 6 CO2 + 6 H2O + 12 NADP + 6 ACP + heptadecanoyl-ACP (n-C17:0ACP)  (cytosol)
   Genes: NODE_1_840636_839386 or NODE_10_102684_103895

57. MALONYL-ACPDECARBOX-RXN, EC 2.3.1.179, 2.3.1.41
   H+ + Malonyl-acyl-carrierprotein- → CO2 + Acetyl-ACP  (cytosol)
   Genes: NODE_1_840636_839386 or NODE_10_102684_103895

58. Acyl-[acyl-carrier-protein]:malonyl-[acyl-carrier-protein] C-acyltransferase (decarboxylating), EC 2.3.1.86
   H+ + Malonyl-acyl-carrierprotein- + Acetyl-ACP → CO2 + Acetoacetyl-ACP + ACP  (cytosol)
   Genes: NODE_8_175682_177280 or NODE_1_840636_839386 or NODE_10_102684_103895 or NODE_12_46972_45974 or NODE_4_289058_290056

Genes: NODE_3_29446_30582, NODE_6_326734_325571, NODE_6_117090_115951, NODE_8_175682_177280, NODE_2_903050_904432, NODE_1_1380870_1381604, NODE_1_840636_839386, NODE_10_102684_103895, NODE_12_46972_45974, NODE_4_289058_290056

Subsystem: 8-amino-7-oxononanoate biosynthesis I